AGORA2 Escherichia coli P0302308 4: genome-scale metabolic model of Escherichia coli P0302308 4 (version 2.01)
AGORA2 reconstructs the metabolism of human-associated microbes: drafts from KBase/ModelSEED refined with the DEMETER pipeline (Heinken et al. 2023, PMID 36658342).

The model has 3183 reactions, 2595 metabolites and 926 genes. Metabolites by compartment: cytosol 1491, extracellular space 552, periplasm 552.

Subsystems (reactions, genes):
- Transport, periplasmatic: 1139, 0
- Exchange/demand reaction: 574, 104
- Glycerophospholipid metabolism: 190, 28
- Drug metabolism: 185, 4
- Fatty acid synthesis: 127, 10
- Nucleotide interconversion: 73, 46
- Reactions with no subsystem: 38, 12
- Cell wall biosynthesis: 36, 23
- Arginine and proline metabolism: 35, 30
- Glycolysis/gluconeogenesis: 33, 46
- Valine, leucine, and isoleucine metabolism: 30, 30
- Lipopolysaccharide biosynthesis: 30, 23
- Ubiquinone and other terpenoid-quinone biosynthesis: 28, 17
- Phenylalanine metabolism: 27, 28
- Pentose phosphate pathway: 27, 24
- Citric acid cycle: 25, 32
- Pyruvate metabolism: 24, 39
- Folate metabolism: 24, 20
- Pyrimidine synthesis: 23, 17
- Glycine, serine, alanine, and threonine metabolism: 22, 29
- Vitamin B12 metabolism: 21, 13
- Methionine and cysteine metabolism: 20, 21
- Starch and sucrose metabolism: 20, 14
- Peptide metabolism: 18, 8
- NAD metabolism: 18, 16
- Fructose and mannose metabolism: 18, 17
- Pentose and glucuronate interconversions: 17, 17
- Biotin metabolism: 17, 9
- Glyoxylate and dicarboxylate metabolism: 17, 26
- Terpenoid backbone biosynthesis: 16, 9
- Lysine metabolism: 15, 11
- Purine catabolism: 15, 16
- Thiamine metabolism: 14, 14
- Vitamin B2 metabolism: 14, 13
- Vitamin B6 metabolism: 13, 15
- Aminosugar metabolism: 13, 14
- Purine synthesis: 13, 12
- Propanoate metabolism: 12, 17
- CoA synthesis: 12, 10
- Histidine metabolism: 12, 9
- Pyrimidine catabolism: 12, 7
- Glutamate metabolism: 11, 17
- Tryptophan metabolism: 11, 12
- Galactose metabolism: 11, 12
- Butanoate metabolism: 10, 9
- Fatty acid oxidation: 10, 7
- Alanine and aspartate metabolism: 10, 12
- Heme synthesis: 9, 8
- Glutathione metabolism: 8, 13
- Sulfur metabolism: 8, 10
- Tyrosine metabolism: 7, 8
- Urea cycle: 7, 10
- Ascorbate and aldarate metabolism: 6, 4
- Nitrogen metabolism: 6, 3
- Unassigned: 5, 3
- Nucleotide salvage pathway: 4, 4
- Others: 4, 4
- Cholesterol metabolism: 4, 3
- Bile acid metabolism: 3, 0
- Tetrahydrobiopterin metabolism: 3, 2
- Plant polysaccharide degradation: 3, 1
- Inositol phosphate metabolism: 3, 1
- ROS detoxification: 3, 6
- Aminobenzoate degradation: 2, 2
- Beta-alanine metabolism: 2, 2
- Biosynthesis of siderophore group nonribosomal peptides: 2, 2
- Nucleotide sugar metabolism: 2, 5
- tRNA Charging: 2, 2
- Carbon fixation pathways in prokaryotes: 1, 2
- Benzoate degradation: 1, 0
- Transport, extracellular: 1, 0
- Heparan sulfate degradation: 1, 1
- Miscellaneous: 1, 2
- Squalene and cholesterol synthesis: 1, 1
- Oxidative phosphorylation: 1, 1
- Lipoate metabolism: 1, 2
- Selenoamino acid metabolism: 1, 1
- Naphthalene degradation: 1, 1